Pyruvate Metabolism in Escherichia coli str. K-12 substr. MG1655
Subsystem of model_red (coltonlloyd/OptAux), a genome-scale metabolic model of Escherichia coli str. K-12 substr. MG1655. It holds 9 reactions and 22 genes.

1. Acetate kinase, EC 2.7.2.1, 2.7.2.15
   Acetate + ATP <-> Acetyl phosphate + ADP  (cytosol)
   Genes: tdcD or ackA or purT

2. Phosphotransacetylase, EC 2.3.1.8
   Phosphate + Acetyl-CoA <-> Acetyl phosphate + CoA  (cytosol)
   Genes: pta or eutD

3. Acetyl-CoA synthetase, EC 6.2.1.1
   ATP + CoA + Acetate -> Diphosphate + AMP + Acetyl-CoA  (cytosol)
   Genes: acs

4. Acetaldehyde dehydrogenase (acetylating), EC 1.2.1.10
   Acetaldehyde + CoA + NAD+ <-> Acetyl-CoA + H+ + NADH  (cytosol)
   Genes: mhpF or adhE

5. Pyruvate synthase
   2 Flavodoxin semi oxidized + Pyruvate + CoA <-> 2 Flavodoxin reduced + H+ + Acetyl-CoA + CO2  (cytosol)
   Genes: (fldA and ydbK) or (fldB and ydbK)

6. Alcohol dehydrogenase (ethanol), EC 1.1.1.1, 1.1.1.71
   NAD+ + Ethanol <-> Acetaldehyde + NADH + H+  (cytosol)
   Genes: adhP or adhE or frmA

7. D-lactate dehydrogenase, EC 1.1.1.28
   D-Lactate + NAD+ <-> Pyruvate + NADH + H+  (cytosol)
   Genes: dld or ldhA

8. Pyruvate formate lyase, EC 2.3.1.54
   Pyruvate + CoA -> Formate + Acetyl-CoA  (cytosol)
   Genes: (pflA and pflB) or (pflA and tdcE) or (pflD and pflC) or ((pflA and pflB) and grcA)

9. Oxaloacetate decarboxylase, EC 1.1.1.38, 1.1.1.40, 4.1.1.3
   H+ + Oxaloacetate -> Pyruvate + CO2  (cytosol)
   Genes: eda

Genes: mhpF, adhE, tdcD, ackA, purT, acs, adhP, frmA, dld, ldhA, eda, pflA, pflB, tdcE, pflD, pflC, grcA, fldA, ydbK, fldB, pta, eutD